Cardiolipin Biosynthesis CL(a-15:0/16:0/a-21:0/25:0) (SMP0685535)

Organism: Rattus norvegicus
Category: Metabolite Pathway / Metabolic
Propagated by homology from SMP0235029

Summary
Cardiolipin (CL) is an important component of the inner mitochondrial membrane where it constitutes about 20% of the total lipid composition. It is essential for the optimal function of numerous enzymes that are involved in mitochondrial energy metabolism (Wikipedia). Cardiolipin biosynthesis occurs mainly in the mitochondria, but there also exists an alternative synthesis route for CDP-diacylglycerol that takes place in the endoplasmic reticulum. This second route may supplement this pathway. All membrane-localized enzymes are coloured dark green in the image. First, dihydroxyacetone phosphate (or glycerone phosphate) from glycolysis is used by the cytosolic enzyme glycerol-3-phosphate dehydrogenase [NAD(+)] to synthesize sn-glycerol 3-phosphate. Second, the mitochondrial outer membrane enzyme glycerol-3-phosphate acyltransferase esterifies an acyl-group to the sn-1 position of sn-glycerol 3-phosphate to form 1-acyl-sn-glycerol 3-phosphate (lysophosphatidic acid or LPA). Third, the enzyme 1-acyl-sn-glycerol-3-phosphate acyltransferase converts LPA into phosphatidic acid (PA or 1,2-diacyl-sn-glycerol 3-phosphate) by esterifying an acyl-group to the sn-2 position of the glycerol backbone. PA is then transferred to the inner mitochondrial membrane to continue cardiolipin synthesis. Fourth, magnesium-dependent phosphatidate cytidylyltransferase catalyzes the conversion of PA into CDP-diacylglycerol. Fifth, CDP-diacylglycerol--glycerol-3-phosphate 3-phosphatidyltransferase synthesizes phosphatidylglycerophosphate (PGP). Sixth, phosphatidylglycerophosphatase and protein-tyrosine phosphatase dephosphorylates PGP to form phosphatidylglycerol (PG). Last, cardiolipin synthase catalyzes the synthesis of cardiolipin by transferring a phosphatidyl group from a second CDP-diacylglycerol to PG. It requires a divalent metal cation cofactor.

References
PMID 15057822, PMID 22673903, PMID 15489334, PMID 15632090